Inositol phosphate metabolism - Dietzia sp. oral taxon 368
KEGG pathway dit00562
Organism: Dietzia sp. oral taxon 368 (Prokaryotes > Bacteria > Actinomycetota > Dietzia)
The steps and any description are KEGG's general ones. This genome's genes are matched to them by orthology.
Class: Metabolism > Carbohydrate metabolism

Reactions
- 1D-myo-Inositol 3-phosphate => myo-Inositol. 1D-myo-Inositol 3-phosphate + H2O <=> myo-Inositol + Orthophosphate (R01187, EC 3.1.3.25). Catalysed by myo-inositol-1(or 4)-monophosphatase: C3V38_12590, C3V38_13265, C3V38_10925.
- Inositol 1-phosphate => myo-Inositol. Inositol 1-phosphate + H2O <=> myo-Inositol + Orthophosphate (R01185, EC 3.1.3.25). Catalysed by myo-inositol-1(or 4)-monophosphatase: C3V38_12590, C3V38_13265, C3V38_10925.
- 3-Oxopropanoate => Acetyl-CoA. 3-Oxopropanoate + CoA + NAD+ <=> Acetyl-CoA + CO2 + NADH + H+ (R00705, EC 1.2.1.18, 1.2.1.27). Catalysed by malonate-semialdehyde dehydrogenase (acetylating) / methylmalonate-semialdehyde dehydrogenase: mmsA (C3V38_01830).
- 3-Oxopropanoate => Acetyl-CoA. 3-Oxopropanoate + CoA + NADP+ <=> Acetyl-CoA + CO2 + NADPH + H+ (R00706, EC 1.2.1.18). Catalysed by malonate-semialdehyde dehydrogenase (acetylating) / methylmalonate-semialdehyde dehydrogenase: mmsA.
- Glycerone phosphate => D-Glyceraldehyde 3-phosphate. D-Glyceraldehyde 3-phosphate <=> Glycerone phosphate (R01015, EC 5.3.1.1). Catalysed by triosephosphate isomerase (TIM): C3V38_14095.
- 1D-myo-Inositol 3-phosphate => 1-Phosphatidyl-1D-myo-inositol 3-phosphate. 1D-myo-Inositol 3-phosphate + CDP-diacylglycerol <=> 1-Phosphatidyl-1D-myo-inositol 3-phosphate + CMP (R13328, EC 2.7.8.-). Catalysed by phosphatidylinositol phosphate synthase: C3V38_14405.
- myo-Inositol 4-phosphate => myo-Inositol. myo-Inositol 4-phosphate + H2O <=> myo-Inositol + Orthophosphate (R01186, EC 3.1.3.25). Catalysed by myo-inositol-1(or 4)-monophosphatase: C3V38_12590, C3V38_13265, C3V38_10925.
- D-Glucose 6-phosphate <=> 1D-myo-Inositol 3-phosphate (R07324, EC 5.5.1.4). Catalysed by myo-inositol-1-phosphate synthase: C3V38_05870.
